Alanine, aspartate and glutamate metabolism in Limosilactobacillus equigenerosi DSM 18793 = JCM 14505
Subsystem of Lactobacillus equigenerosi DSM 18793 = JCM 14505 (Tjmoutinho/Lactobacillus), a genome-scale metabolic model of Limosilactobacillus equigenerosi DSM 18793 = JCM 14505. It holds 6 reactions and 7 genes.
The model file names no subsystems; reactions are grouped by the subsystem or pathway that their identifiers have in BiGG, VMH, KEGG or MetaCyc, so a group may be only a fragment of its pathway.

reaction | equation | compartment | EC | gene rule | PMID
Carbon-dioxide:ammonia ligase (ADP-forming,carbamate-phosphorylating) | H2O + 2 ATP + CO2 + NH3 <-> 2 ADP + Phosphate + 3 H+ + Carbamoylphosphate | cytosol | 6.3.4.16, 6.3.4.16- | 1423742_._3_._peg_._1366 | -
L-Aspartate:2-oxoglutarate aminotransferase | 2-Oxoglutarate + L-Aspartate <-> L-Glutamate + Oxaloacetate | cytosol | 2.6.1.1 | 1423742_._3_._peg_._1025 | -
L-Glutamate:ammonia ligase (ADP-forming) | ATP + NH3 + L-Glutamate -> ADP + Phosphate + L-Glutamine + H+ | cytosol | 6.3.1.2 | 1423742_._3_._peg_._1087 | -
L-aspartate:L-glutamine amido-ligase (AMP-forming) | H2O + ATP + L-Aspartate + L-Glutamine -> PPi + AMP + L-Glutamate + 2 H+ + L-Asparagine | cytosol | 6.3.5.4 | 1423742_._3_._peg_._148 | -
L-Citrulline:L-aspartate ligase (AMP-forming) | ATP + L-Aspartate + Citrulline <-> PPi + AMP + 2 H+ + L-Argininosuccinate | cytosol | 6.3.4.5 | 1423742_._3_._peg_._441 | -
2-(Nomega-L-arginino)succinate arginine-lyase (fumarate-forming) | L-Argininosuccinate <-> L-Arginine + Fumarate | cytosol | 4.3.2.1 | 1423742_._3_._peg_._442 or 1423742_._3_._peg_._443 | -

Genes: 1423742_._3_._peg_._148, 1423742_._3_._peg_._442, 1423742_._3_._peg_._443, 1423742_._3_._peg_._1087, 1423742_._3_._peg_._1366, 1423742_._3_._peg_._1025, 1423742_._3_._peg_._441